# Biosynthesis of secondary metabolites - Paenibacillus polymyxa SC2 (part 3 of 3)
KEGG pathway ppm01110
Organism: Paenibacillus polymyxa SC2 (Prokaryotes > Bacteria > Bacilli > Paenibacillus)
Projected from a reference pathway through KEGG orthologs, so not all of it need apply to this organism.

## Further reactions
* sn-Glycerol 3-phosphate <=> Glycerone phosphate. sn-Glycerol 3-phosphate + NAD+ <=> Glycerone phosphate + NADH + H+ (R00842, EC 1.1.1.94). Catalysed by glycerol-3-phosphate dehydrogenase (NAD(P)+): gpsA (PPSC2_14700).
* sn-Glycerol 3-phosphate <=> Glycerone phosphate. sn-Glycerol 3-phosphate + NADP+ <=> Glycerone phosphate + NADPH + H+ (R00844, EC 1.1.1.94). Catalysed by glycerol-3-phosphate dehydrogenase (NAD(P)+): gpsA.
* sn-Glycerol 3-phosphate <=> Glycerone phosphate. sn-Glycerol 3-phosphate + FAD <=> Glycerone phosphate + FADH2 (R00848, EC 1.1.5.3). Catalysed by glycerol-3-phosphate dehydrogenase: glpD (PPSC2_24040).
* sn-Glycerol 3-phosphate <=> 1-Acyl-sn-glycerol 3-phosphate. Acyl phosphate + sn-Glycerol 3-phosphate <=> 1-Acyl-sn-glycerol 3-phosphate + Orthophosphate (R12241, EC 2.3.1.275). Catalysed by acyl phosphate:glycerol-3-phosphate acyltransferase: PPSC2_14705.
* D-Ribulose 5-phosphate <=> D-Xylulose 5-phosphate (R01529, EC 5.1.3.1). Catalysed by ribulose-phosphate 3-epimerase: rpe (PPSC2_15405).
* 2-Polyprenyl-6-methoxy-1,4-benzoquinone <=> 2-Polyprenyl-3-methyl-6-methoxy-1,4-benzoquinone. 2-Polyprenyl-6-methoxy-1,4-benzoquinone + S-Adenosyl-L-methionine <=> 2-Polyprenyl-3-methyl-6-methoxy-1,4-benzoquinone + S-Adenosyl-L-homocysteine (R08774). Catalysed by demethylmenaquinone methyltransferase / 2-methoxy-6-polyprenyl-1,4-benzoquinol methylase: menG.
* D-Fructose 6-phosphate <=> D-Fructose 1,6-bisphosphate. ATP + D-Fructose 6-phosphate <=> ADP + D-Fructose 1,6-bisphosphate (R00756, EC 2.7.1.11). Catalysed by 6-phosphofructokinase 1: pfk (PPSC2_08950).
* D-Fructose 1,6-bisphosphate <=> Glycerone phosphate + D-Glyceraldehyde 3-phosphate (R01068, EC 4.1.2.13). Catalysed by fructose-bisphosphate aldolase, class II: fbaA (PPSC2_00695).
* D-Glyceraldehyde 3-phosphate <=> Glycerone phosphate (R01015, EC 5.3.1.1). Catalysed by triosephosphate isomerase (TIM): tpi (PPSC2_00960).
* D-Glyceraldehyde 3-phosphate <=> 3-Phospho-D-glyceroyl phosphate. D-Glyceraldehyde 3-phosphate + Orthophosphate + NAD+ <=> 3-Phospho-D-glyceroyl phosphate + NADH + H+ (R01061, EC 1.2.1.12). Catalysed by glyceraldehyde 3-phosphate dehydrogenase (phosphorylating): gap (PPSC2_00950).
* D-Glyceraldehyde 3-phosphate + D-Fructose 6-phosphate <=> D-Erythrose 4-phosphate + D-Xylulose 5-phosphate. D-Fructose 6-phosphate + D-Glyceraldehyde 3-phosphate <=> D-Erythrose 4-phosphate + D-Xylulose 5-phosphate (R01067, EC 2.2.1.1). Catalysed by transketolase: tktA (PPSC2_06555), PPSC2_20765, PPSC2_20770.
* D-Glyceraldehyde 3-phosphate + Sedoheptulose 7-phosphate <=> D-Xylulose 5-phosphate + D-Ribose 5-phosphate. Sedoheptulose 7-phosphate + D-Glyceraldehyde 3-phosphate <=> D-Ribose 5-phosphate + D-Xylulose 5-phosphate (R01641, EC 2.2.1.1). Catalysed by transketolase: tktA, PPSC2_20765, PPSC2_20770.
* D-Ribose 5-phosphate <=> 5-Phospho-alpha-D-ribose 1-diphosphate. ATP + D-Ribose 5-phosphate <=> AMP + 5-Phospho-alpha-D-ribose 1-diphosphate (R01049, EC 2.7.6.1). Catalysed by ribose-phosphate pyrophosphokinase: prs (PPSC2_00190), PPSC2_27160.
* D-Ribose 5-phosphate <=> D-Ribulose 5-phosphate (R01056, EC 5.3.1.6). Catalysed by ribose 5-phosphate isomerase A: rpiA (PPSC2_09485).
* D-Glyceraldehyde 3-phosphate + Sedoheptulose 7-phosphate <=> D-Erythrose 4-phosphate + D-Fructose 6-phosphate. Sedoheptulose 7-phosphate + D-Glyceraldehyde 3-phosphate <=> D-Erythrose 4-phosphate + D-Fructose 6-phosphate (R08575, EC 2.2.1.2). Catalysed by transaldolase: talC (PPSC2_09450).
* D-Fructose 6-phosphate <=> D-Fructose 1,6-bisphosphate. D-Fructose 1,6-bisphosphate + H2O <=> D-Fructose 6-phosphate + Orthophosphate (R00762, EC 3.1.3.11). Catalysed by fructose-1,6-bisphosphatase II: fbp (PPSC2_11380).
* L-2-Aminoadipate <=> 2-Oxoadipate. L-2-Aminoadipate + 2-Oxoglutarate <=> 2-Oxoadipate + L-Glutamate (R01939, EC 2.6.1.39). Catalysed by 2-aminoadipate transaminase: avtA, PPSC2_16785.
* 2-Oxoadipate <=> Glutaryl-CoA. 2-Oxoadipate + CoA + NAD+ <=> Glutaryl-CoA + CO2 + NADH + H+ (R01933, EC 1.2.1.-). Catalysed by dihydrolipoyl dehydrogenase: lpdA, pdhD, lpdV; 2-oxoglutarate dehydrogenase E2 component (dihydrolipoamide succinyltransferase): odhB.
* Deacetylcephalosporin C <=> Cephalosporin C. Cephalosporin C + H2O <=> Deacetylcephalosporin C + Acetate (R03062, EC 3.1.1.41). Catalysed by cephalosporin-C deacetylase: cah3 (PPSC2_18660), cah5 (PPSC2_24180).
* Indole <=> L-Tryptophan. L-Serine + Indole <=> L-Tryptophan + H2O (R00674, EC 4.2.1.20). Catalysed by tryptophan synthase alpha chain: trpA; tryptophan synthase beta chain: trpB.
* S-Adenosyl-L-methionine <=> S-Adenosylmethioninamine. S-Adenosyl-L-methionine + H+ <=> S-Adenosylmethioninamine + CO2 (R00178, EC 4.1.1.50). Catalysed by S-adenosylmethionine decarboxylase: speD1 (PPSC2_06745), speD3 (PPSC2_19485).
* 2,3,4,5-Tetrahydrodipicolinate <=> N-Acetyl-L-2-amino-6-oxopimelate. 2,3,4,5-Tetrahydrodipicolinate + Acetyl-CoA + H2O <=> N-Acetyl-L-2-amino-6-oxopimelate + CoA (R04364, EC 2.3.1.89). Catalysed by tetrahydrodipicolinate N-acetyltransferase: glmU (PPSC2_17475).
* L-Arginine <=> Urea + L-Ornithine. L-Arginine + H2O <=> L-Ornithine + Urea (R00551, EC 3.5.3.1). Catalysed by arginase: PPSC2_19725.
* L-Arginine <=> Agmatine. L-Arginine <=> Agmatine + CO2 (R00566, EC 4.1.1.19). Catalysed by arginine decarboxylase: cad (PPSC2_15690).
* Agmatine <=> N-Carbamoylputrescine. Agmatine + H2O <=> N-Carbamoylputrescine + Ammonia (R01416, EC 3.5.3.12). Catalysed by agmatine deiminase: PPSC2_11600.
* Agmatine <=> N1-[(S)-3-amino-3-carboxypropyl]agmatine. N1-[(S)-3-amino-3-carboxypropyl]agmatine + NADP+ + H2O <=> Agmatine + L-Aspartate 4-semialdehyde + NADPH + H+ (R13291, EC 1.5.1.55). Catalysed by carboxyaminopropylagmatine dehydrogenase: lyS2 (PPSC2_08685).
* N1-[(S)-3-amino-3-carboxypropyl]agmatine <=> N1-(3-Aminopropyl)agmatine. N1-[(S)-3-amino-3-carboxypropyl]agmatine <=> N1-(3-Aminopropyl)agmatine + CO2 (R13284, EC 4.1.1.127). Catalysed by carboxyaminopropylagmatine decarboxylase: nspC (PPSC2_08690).
* Prephenate <=> 3-(4-Hydroxyphenyl)pyruvate. Prephenate + NAD+ <=> 3-(4-Hydroxyphenyl)pyruvate + CO2 + NADH + H+ (R01728, EC 1.3.1.12). Catalysed by prephenate dehydrogenase: tyrA (PPSC2_14540).
* Isocitrate <=> Oxalosuccinate. Isocitrate + NADP+ <=> Oxalosuccinate + NADPH + H+ (R01899, EC 1.1.1.42). Catalysed by isocitrate dehydrogenase: citC (PPSC2_08305).
* Oxalosuccinate <=> 2-Oxoglutarate. Oxalosuccinate <=> 2-Oxoglutarate + CO2 (R00268, EC 1.1.1.42). Catalysed by isocitrate dehydrogenase: citC.
* (S)-Malate <=> Oxaloacetate. (S)-Malate + Quinone <=> Oxaloacetate + Hydroquinone (R00361, EC 1.1.5.4). Catalysed by malate dehydrogenase (quinone): mqo1 (PPSC2_25155).
* (S)-Malate <=> Fumarate. (S)-Malate <=> Fumarate + H2O (R01082, EC 4.2.1.2). Catalysed by fumarate hydratase, class II: fumC (PPSC2_13130).
* D-Glucose 1-phosphate <=> alpha-D-Glucose 6-phosphate (R00959, EC 5.4.2.2). Catalysed by phosphoglucomutase: manB1 (PPSC2_23185).
* alpha-D-Glucose 6-phosphate <=> beta-D-Glucose 6-phosphate (R02739, EC 5.3.1.9). Catalysed by glucose-6-phosphate isomerase: pgi (PPSC2_06570).
* beta-D-Glucose 6-phosphate <=> D-Glucono-1,5-lactone 6-phosphate. beta-D-Glucose 6-phosphate + NADP+ <=> D-Glucono-1,5-lactone 6-phosphate + NADPH + H+ (R02736, EC 1.1.1.363, 1.1.1.49). Catalysed by glucose-6-phosphate 1-dehydrogenase: zwf1 (PPSC2_10645), zwf3 (PPSC2_20895).
* D-Glucono-1,5-lactone 6-phosphate <=> 6-Phospho-D-gluconate. D-Glucono-1,5-lactone 6-phosphate + H2O <=> 6-Phospho-D-gluconate (R02035, EC 3.1.1.31). Catalysed by 6-phosphogluconolactonase: ykgB1 (PPSC2_02655), ykgB3 (PPSC2_10670).
* 6-Phospho-D-gluconate <=> D-Ribulose 5-phosphate. 6-Phospho-D-gluconate + NADP+ <=> D-Ribulose 5-phosphate + CO2 + NADPH + H+ (R01528, EC 1.1.1.44). Catalysed by 6-phosphogluconate dehydrogenase: gnd1 (PPSC2_10650), gnd3 (PPSC2_15665).
* 6-Phospho-D-gluconate <=> D-Ribulose 5-phosphate. 6-Phospho-D-gluconate + NAD+ <=> D-Ribulose 5-phosphate + CO2 + NADH + H+ (R10221, EC 1.1.1.343). Catalysed by 6-phosphogluconate dehydrogenase: gnd1, gnd3.
* beta-D-Glucose 6-phosphate <=> D-Glucono-1,5-lactone 6-phosphate. beta-D-Glucose 6-phosphate + NAD+ <=> D-Glucono-1,5-lactone 6-phosphate + NADH + H+ (R10907, EC 1.1.1.363). Catalysed by glucose-6-phosphate 1-dehydrogenase: zwf1, zwf3.
* alpha-D-Glucose 6-phosphate <=> beta-D-Fructose 6-phosphate (R02740, EC 5.3.1.9). Catalysed by glucose-6-phosphate isomerase: pgi.
* alpha-D-Glucose 6-phosphate <=> D-Fructose 6-phosphate (R13199, EC 5.3.1.9). Catalysed by glucose-6-phosphate isomerase: pgi.
* D-Glucose 1-phosphate <=> D-Glucose 6-phosphate (R08639, EC 5.4.2.2). Catalysed by phosphoglucomutase: manB1.
* D-Glucose 6-phosphate <=> D-Glucose. ATP + D-Glucose <=> ADP + D-Glucose 6-phosphate (R00299, EC 2.7.1.2). Catalysed by glucokinase: glcK1 (PPSC2_00900), glcK3 (PPSC2_01935).
* D-Gluconic acid <=> 6-Phospho-D-gluconate. ATP + D-Gluconic acid <=> ADP + 6-Phospho-D-gluconate (R01737, EC 2.7.1.12). Catalysed by gluconokinase: gntK1 (PPSC2_02500), gntK3 (PPSC2_25070).
* D-Glucose 6-phosphate <=> D-Fructose 6-phosphate (R00771, EC 5.3.1.9). Catalysed by glucose-6-phosphate isomerase: pgi.
* 1D-myo-Inositol 3-phosphate <=> myo-Inositol. 1D-myo-Inositol 3-phosphate + H2O <=> myo-Inositol + Orthophosphate (R01187, EC 3.1.3.25). Catalysed by myo-inositol-1(or 4)-monophosphatase: suhB (PPSC2_04020).
* Starch <=> D-Glucose 1-phosphate. Starch + Orthophosphate <=> Amylose + D-Glucose 1-phosphate (R02111, EC 2.4.1.1). Catalysed by glycogen phosphorylase: malP (PPSC2_10810); pullulanase: pulA (PPSC2_18815).
* Starch <=> Maltose + Dextrin. Starch <=> Dextrin + Maltose (R02112, EC 3.2.1.1, 3.2.1.133). Catalysed by alpha-amylase: amyY (PPSC2_12045), amyL (PPSC2_24270), amyB7 (PPSC2_24470); cyclomaltodextrinase / maltogenic alpha-amylase / neopullulanase: nplT (PPSC2_02455).
* Maltodextrin <=> Maltose. Maltodextrin + H2O <=> Maltose (R11262, EC 3.2.1.1, 3.2.1.133). Catalysed by alpha-amylase: amyY, amyL, amyB7; cyclomaltodextrinase / maltogenic alpha-amylase / neopullulanase: nplT.
* L-Homoserine <=> O-Succinyl-L-homoserine. Succinyl-CoA + L-Homoserine <=> CoA + O-Succinyl-L-homoserine (R01777, EC 2.3.1.46). Catalysed by homoserine O-succinyltransferase/O-acetyltransferase: metA (PPSC2_07240).
* O-Succinyl-L-homoserine <=> Succinate + L-Cystathionine. O-Succinyl-L-homoserine + L-Cysteine <=> L-Cystathionine + Succinate (R03260, EC 2.5.1.48). Catalysed by cystathionine gamma-synthase: metC1 (PPSC2_07245).
* Succinate <=> Succinyl-CoA. ATP + Succinate + CoA <=> ADP + Orthophosphate + Succinyl-CoA (R00405, EC 6.2.1.5). Catalysed by succinyl-CoA synthetase alpha subunit: sucD (PPSC2_09810); succinyl-CoA synthetase beta subunit: sucC (PPSC2_09805).
* Succinate <=> Fumarate. Quinone + Succinate <=> Hydroquinone + Fumarate (R02164, EC 1.3.5.1). Catalysed by succinate dehydrogenase flavoprotein subunit: sdhA3 (PPSC2_20320); succinate dehydrogenase iron-sulfur subunit: sdhB3 (PPSC2_20315); succinate dehydrogenase cytochrome b subunit: sdhC (PPSC2_20325).
* L-Threonine <=> Glycine. L-Threonine <=> Glycine + Acetaldehyde (R00751, EC 4.1.2.48). Catalysed by threonine aldolase: ltaE (PPSC2_21990).
* L-Threonine <=> 2-Oxobutanoate. L-Threonine <=> 2-Oxobutanoate + Ammonia (R00996, EC 4.3.1.19). Catalysed by threonine dehydratase: ilvA.
* Fe-coproporphyrin III <=> Coproporphyrin III. Fe-coproporphyrin III + 2 H+ <=> Coproporphyrin III + Fe2+ (R11329, EC 4.99.1.9). Catalysed by protoporphyrin/coproporphyrin ferrochelatase: hemH.
* Aminofructose 6-phosphate <=> Iminoerythrose 4-phosphate. Aminofructose 6-phosphate + D-Ribose 5-phosphate <=> Iminoerythrose 4-phosphate + Sedoheptulose 7-phosphate (R06590, EC 2.2.1.1). Catalysed by transketolase: tktA, PPSC2_20765, PPSC2_20770.
* AMP <=> ADP. ATP + AMP <=> 2 ADP (R00127, EC 2.7.4.3). Catalysed by adenylate kinase: adk (PPSC2_22330).
* IMP <=> 1-(5'-Phosphoribosyl)-5-formamido-4-imidazolecarboxamide. IMP + H2O <=> 1-(5'-Phosphoribosyl)-5-formamido-4-imidazolecarboxamide (R01127, EC 3.5.4.10). Catalysed by phosphoribosylaminoimidazolecarboxamide formyltransferase / IMP cyclohydrolase: purH (PPSC2_04265).
* IMP <=> Xanthosine 5'-phosphate. IMP + NAD+ + H2O <=> Xanthosine 5'-phosphate + NADH + H+ (R01130, EC 1.1.1.205). Catalysed by IMP dehydrogenase: guaB (PPSC2_00440).
* Xanthosine 5'-phosphate <=> Xanthine. Xanthosine 5'-phosphate + Diphosphate <=> Xanthine + 5-Phospho-alpha-D-ribose 1-diphosphate (R02142, EC 2.4.2.22, 2.4.2.8). Catalysed by hypoxanthine phosphoribosyltransferase: hprT (PPSC2_00285); xanthine phosphoribosyltransferase: xpt1 (PPSC2_09110), xpt3 (PPSC2_24725).
* Xanthosine 5'-phosphate <=> Xanthosine. Xanthosine 5'-phosphate + H2O <=> Xanthosine + Orthophosphate (R02719, EC 3.1.3.5). Catalysed by 5'-nucleotidase / UDP-sugar diphosphatase: sasH (PPSC2_05605).
* Xanthosine <=> Xanthine. Xanthosine + Orthophosphate <=> Xanthine + alpha-D-Ribose 1-phosphate (R02297, EC 2.4.2.1). Catalysed by purine-nucleoside phosphorylase: deoD1 (PPSC2_14915); purine-nucleoside phosphorylase: deoD3 (PPSC2_21840); purine/pyrimidine-nucleoside phosphorylase: PPSC2_06560.
* L-Asparagine <=> L-Aspartate. L-Asparagine + H2O <=> L-Aspartate + Ammonia (R00485, EC 3.5.1.1). Catalysed by L-asparaginase: ansB (PPSC2_04190), ansA (PPSC2_24650).
* Sulfate <=> Adenylyl sulfate. ATP + Sulfate <=> Diphosphate + Adenylyl sulfate (R00529, EC 2.7.7.4). Catalysed by sulfate adenylyltransferase: sat (PPSC2_22265).
* L-Asparagine <=> L-Aspartate. ATP + L-Aspartate + L-Glutamine + H2O <=> AMP + Diphosphate + L-Asparagine + L-Glutamate (R00578, EC 6.3.5.4). Catalysed by asparagine synthase (glutamine-hydrolysing): asnH (PPSC2_01185), asnB (PPSC2_06000), asnO (PPSC2_19755).
* (S)-Lactate <=> Pyruvate. (S)-Lactate + NAD+ <=> Pyruvate + NADH + H+ (R00703, EC 1.1.1.27). Catalysed by L-lactate dehydrogenase: ldh1 (PPSC2_02485), ldh3 (PPSC2_13220).
* Ethanol <=> Acetaldehyde. Ethanol + NADP+ <=> Acetaldehyde + NADPH + H+ (R00746, EC 1.1.1.2). Catalysed by alcohol dehydrogenase (NADP+): adhC1 (PPSC2_05035).
* Ethanol <=> Acetaldehyde. Ethanol + NAD+ <=> Acetaldehyde + NADH + H+ (R00754, EC 1.1.1.1). Catalysed by S-(hydroxymethyl)glutathione dehydrogenase / alcohol dehydrogenase: adhB3 (PPSC2_24890); acetaldehyde dehydrogenase / alcohol dehydrogenase: adhE (PPSC2_15245); alcohol dehydrogenase, propanol-preferring: adhA (PPSC2_01630), adh3 (PPSC2_12305).
* 5-Phosphoribosylamine <=> 5-Phospho-alpha-D-ribose 1-diphosphate. 5-Phosphoribosylamine + Diphosphate + L-Glutamate <=> L-Glutamine + 5-Phospho-alpha-D-ribose 1-diphosphate + H2O (R01072, EC 2.4.2.14). Catalysed by amidophosphoribosyltransferase: purF (PPSC2_04245).
* L-Leucine <=> 4-Methyl-2-oxopentanoate. L-Leucine + 2-Oxoglutarate <=> 4-Methyl-2-oxopentanoate + L-Glutamate (R01090, EC 2.6.1.42). Catalysed by branched-chain amino acid aminotransferase: ilvE.
* Butanoyl-CoA <=> Crotonoyl-CoA. Butanoyl-CoA + NAD+ <=> Crotonoyl-CoA + NADH + H+ (R01171, EC 1.3.1.44). Catalysed by enoyl-[acyl-carrier protein] reductase / trans-2-enoyl-CoA reductase (NAD+): PPSC2_08735, PPSC2_18575.
* alpha-D-Glucose <=> beta-D-Glucose (R01602, EC 5.1.3.3). Catalysed by aldose 1-epimerase: gaLM (PPSC2_13145), yoxA (PPSC2_20615).
* beta-D-Glucose <=> beta-D-Glucose 6-phosphate. ATP + beta-D-Glucose <=> ADP + beta-D-Glucose 6-phosphate (R01600, EC 2.7.1.2). Catalysed by glucokinase: glcK1, glcK3.
* Apo-[acyl-carrier protein] <=> Acyl-carrier protein. CoA + Apo-[acyl-carrier protein] <=> Adenosine 3',5'-bisphosphate + Acyl-carrier protein (R01625, EC 2.7.8.7). Catalysed by holo-[acyl-carrier protein] synthase: acpS (PPSC2_03865).
* alpha-D-Glucose <=> alpha-D-Glucose 6-phosphate. ATP + alpha-D-Glucose <=> ADP + alpha-D-Glucose 6-phosphate (R01786, EC 2.7.1.2). Catalysed by glucokinase: glcK1, glcK3.
* N-Acetylornithine <=> N-Acetyl-L-glutamate 5-semialdehyde. N-Acetylornithine + 2-Oxoglutarate <=> N-Acetyl-L-glutamate 5-semialdehyde + L-Glutamate (R02283, EC 2.6.1.11). Catalysed by acetylornithine/N-succinyldiaminopimelate aminotransferase: argD (PPSC2_22915).
* Bilirubin beta-diglucuronide <=> D-Urobilinogen. Bilirubin beta-diglucuronide + 2 H2O + 3 Reduced acceptor <=> D-Urobilinogen + 2 D-Glucuronate + 3 Acceptor (R04979, EC 3.2.1.31). Catalysed by beta-glucuronidase: gusB (PPSC2_12705).
* Prunasin <=> Mandelonitrile. Prunasin + H2O <=> Mandelonitrile + D-Glucose (R02558, EC 3.2.1.21). Catalysed by beta-glucosidase: bglX, bglB, bglC1, PPSC2_23815; beta-glucosidase: bglA7, bgl.
* N6-Acetyl-LL-2,6-diaminoheptanedioate <=> LL-2,6-Diaminoheptanedioate. N6-Acetyl-LL-2,6-diaminoheptanedioate + H2O <=> Acetate + LL-2,6-Diaminoheptanedioate (R02733, EC 3.5.1.47). Catalysed by N-acetyldiaminopimelate deacetylase: adpd (PPSC2_17470).
* (R,R)-Butane-2,3-diol <=> (R)-Acetoin. (R,R)-Butane-2,3-diol + NAD+ <=> (R)-Acetoin + NADH + H+ (R02946, EC 1.1.1.4). Catalysed by (R,R)-butanediol dehydrogenase / meso-butanediol dehydrogenase / diacetyl reductase: adhB1 (PPSC2_18175).
* Prunasin <=> Amygdalin. Prunasin + D-Glucose <=> Amygdalin + H2O (R02985, EC 3.2.1.21). Catalysed by beta-glucosidase: bglX, bglB, bglC1, PPSC2_23815; beta-glucosidase: bglA7, bgl.
* Links (S)-2-Methylbutanoyl-CoA and CoA. (S)-2-Methylbutanoyl-CoA + Enzyme N6-(dihydrolipoyl)lysine <=> CoA + [Dihydrolipoyllysine-residue (2-methylpropanoyl)transferase] S-(2-methylbutanoyl)dihydrolipoyllysine (R03174, EC 2.3.1.168). Catalysed by 2-oxoisovalerate dehydrogenase E2 component (dihydrolipoyl transacylase): bkdB (PPSC2_14960).
* 5-Phosphoribosylamine <=> 5'-Phosphoribosylglycinamide. ATP + 5-Phosphoribosylamine + Glycine <=> ADP + Orthophosphate + 5'-Phosphoribosylglycinamide (R04144, EC 6.3.4.13). Catalysed by phosphoribosylamine---glycine ligase: purD (PPSC2_04270).
* 5'-Phosphoribosylglycinamide <=> 5'-Phosphoribosyl-N-formylglycinamide. 10-Formyltetrahydrofolate + 5'-Phosphoribosylglycinamide <=> Tetrahydrofolate + 5'-Phosphoribosyl-N-formylglycinamide (R04325, EC 2.1.2.2). Catalysed by phosphoribosylglycinamide formyltransferase 1: purN (PPSC2_04260).
* 5'-Phosphoribosyl-N-formylglycinamide <=> 2-(Formamido)-N1-(5'-phosphoribosyl)acetamidine. ATP + 5'-Phosphoribosyl-N-formylglycinamide + L-Glutamine + H2O <=> ADP + Orthophosphate + 2-(Formamido)-N1-(5'-phosphoribosyl)acetamidine + L-Glutamate (R04463, EC 6.3.5.3). Catalysed by phosphoribosylformylglycinamidine synthase subunit PurS: purS (PPSC2_04230); phosphoribosylformylglycinamidine synthase subunit PurQ / glutaminase: purQ; phosphoribosylformylglycinamidine synthase subunit PurL: purL (PPSC2_04240).
* 2-(Formamido)-N1-(5'-phosphoribosyl)acetamidine <=> Aminoimidazole ribotide. ATP + 2-(Formamido)-N1-(5'-phosphoribosyl)acetamidine <=> ADP + Orthophosphate + Aminoimidazole ribotide (R04208, EC 6.3.3.1). Catalysed by phosphoribosylformylglycinamidine cyclo-ligase: purM (PPSC2_04255).
* Aminoimidazole ribotide <=> 5-Carboxyamino-1-(5-phospho-D-ribosyl)imidazole. ATP + Aminoimidazole ribotide + HCO3- <=> ADP + Orthophosphate + 5-Carboxyamino-1-(5-phospho-D-ribosyl)imidazole (R07404, EC 6.3.4.18). Catalysed by 5-(carboxyamino)imidazole ribonucleotide synthase: purK (PPSC2_04210).
* 5-Carboxyamino-1-(5-phospho-D-ribosyl)imidazole <=> 1-(5-Phospho-D-ribosyl)-5-amino-4-imidazolecarboxylate (R07405, EC 5.4.99.18). Catalysed by 5-(carboxyamino)imidazole ribonucleotide mutase: purE (PPSC2_04205).
* 1-(5-Phospho-D-ribosyl)-5-amino-4-imidazolecarboxylate <=> 1-(5'-Phosphoribosyl)-5-amino-4-(N-succinocarboxamide)-imidazole. ATP + 1-(5-Phospho-D-ribosyl)-5-amino-4-imidazolecarboxylate + L-Aspartate <=> ADP + Orthophosphate + 1-(5'-Phosphoribosyl)-5-amino-4-(N-succinocarboxamide)-imidazole (R04591, EC 6.3.2.6). Catalysed by phosphoribosylaminoimidazole-succinocarboxamide synthase: purC (PPSC2_04225).
* 1-(5'-Phosphoribosyl)-5-amino-4-(N-succinocarboxamide)-imidazole <=> 1-(5'-Phosphoribosyl)-5-amino-4-imidazolecarboxamide. 1-(5'-Phosphoribosyl)-5-amino-4-(N-succinocarboxamide)-imidazole <=> Fumarate + 1-(5'-Phosphoribosyl)-5-amino-4-imidazolecarboxamide (R04559, EC 4.3.2.2). Catalysed by adenylosuccinate lyase: purB (PPSC2_04215).
* 1-(5'-Phosphoribosyl)-5-amino-4-imidazolecarboxamide <=> 1-(5'-Phosphoribosyl)-5-formamido-4-imidazolecarboxamide. 10-Formyltetrahydrofolate + 1-(5'-Phosphoribosyl)-5-amino-4-imidazolecarboxamide <=> Tetrahydrofolate + 1-(5'-Phosphoribosyl)-5-formamido-4-imidazolecarboxamide (R04560, EC 2.1.2.3). Catalysed by phosphoribosylaminoimidazolecarboxamide formyltransferase / IMP cyclohydrolase: purH.
* 5'-Phosphoribosylglycinamide <=> 5'-Phosphoribosyl-N-formylglycinamide. Formate + ATP + 5'-Phosphoribosylglycinamide <=> ADP + Orthophosphate + 5'-Phosphoribosyl-N-formylglycinamide (R06974, EC 6.3.1.21). Catalysed by phosphoribosylglycinamide formyltransferase 2: purT (PPSC2_14165).
* N6-Acetyl-LL-2,6-diaminoheptanedioate <=> N-Acetyl-L-2-amino-6-oxopimelate. N6-Acetyl-LL-2,6-diaminoheptanedioate + 2-Oxoglutarate <=> N-Acetyl-L-2-amino-6-oxopimelate + L-Glutamate (R04467, EC 2.6.1.-). Catalysed by aminotransferase: patA (PPSC2_17445).
* 2-Octaprenyl-6-methoxy-1,4-benzoquinone <=> 2-Octaprenyl-3-methyl-6-methoxy-1,4-benzoquinone. 2-Octaprenyl-6-methoxy-1,4-benzoquinone + S-Adenosyl-L-methionine <=> 2-Octaprenyl-3-methyl-6-methoxy-1,4-benzoquinone + S-Adenosyl-L-homocysteine (R04990). Catalysed by demethylmenaquinone methyltransferase / 2-methoxy-6-polyprenyl-1,4-benzoquinol methylase: menG.
* meso-2,3-Butanediol <=> (S)-Acetoin. meso-2,3-Butanediol + NAD+ <=> (S)-Acetoin + NADH + H+ (R10504, EC 1.1.1.-). Catalysed by (R,R)-butanediol dehydrogenase / meso-butanediol dehydrogenase / diacetyl reductase: adhB1.
* Links Sinigrin and Sinigrin-6-phosphate. Sinigrin + Protein N(pi)-phospho-L-histidine <=> Sinigrin-6-phosphate + Protein histidine (R13791, EC 2.7.1.-). Catalysed by beta-glucoside PTS system EIICBA component: bglP1 (PPSC2_06675), bglP2 (PPSC2_06685), arbF1 (PPSC2_08485), bglP5 (PPSC2_17940), arbF3 (PPSC2_19635), bglP11 (PPSC2_20745).
* UDP-glucose <=> D-Glucose 1-phosphate. UTP + D-Glucose 1-phosphate <=> Diphosphate + UDP-glucose (R00289, EC 2.7.7.9). Catalysed by UTP--glucose-1-phosphate uridylyltransferase: yngB (PPSC2_01835), gtaB1 (PPSC2_05805), gtaB3 (PPSC2_22710).
* D-Fructose <=> D-Fructose 6-phosphate. ATP + D-Fructose <=> ADP + D-Fructose 6-phosphate (R00760, EC 2.7.1.4). Catalysed by fructokinase: ydhR (PPSC2_07225).
* Sucrose <=> D-Fructose. Sucrose + H2O <=> D-Fructose + D-Glucose (R00801, EC 3.2.1.26). Catalysed by beta-fructofuranosidase: scrB3 (PPSC2_01655), sacA (PPSC2_05550), cscA (PPSC2_12425), scrB2 (PPSC2_12720), scrB5 (PPSC2_22030).
* (S)-3-Methyl-2-oxopentanoic acid + Enzyme N6-(lipoyl)lysine <=> [Dihydrolipoyllysine-residue (2-methylpropanoyl)transferase] S-(2-methylbutanoyl)dihydrolipoyllysine + CO2 (R04225, EC 1.2.4.4). Catalysed by 2-oxoisovalerate dehydrogenase E1 component subunit alpha: bckE1 (PPSC2_14970); 2-oxoisovalerate dehydrogenase E1 component subunit beta: dxpS (PPSC2_14965).
* Enzyme N6-(dihydrolipoyl)lysine + NAD+ <=> Enzyme N6-(lipoyl)lysine + NADH + H+ (R07618, EC 1.8.1.4). Catalysed by dihydrolipoyl dehydrogenase: lpdA, pdhD, lpdV.
* Sinigrin-6-phosphate + H2O <=> Allyl isothiocyanate + Sulfate + D-Glucose 6-phosphate (R13792, EC 3.2.1.86). Catalysed by 6-phospho-beta-glucosidase: bglH1 (PPSC2_08490), bglA1 (PPSC2_11590), bglH5 (PPSC2_19620), celH (PPSC2_20075), bglH7 (PPSC2_20755), ydhP (PPSC2_24580).

## Other genes on the map
* nos (PPSC2_23875): nitric oxide synthase oxygenase [K00491; EC 1.14.14.47]
* plsX (PPSC2_09660): phosphate acyltransferase [K03621; EC 2.3.1.274]
* PPSC2_11605: carbon-nitrogen hydrolase [K12251; EC 3.5.1.53]

## Modules complete in this genome
* Valine/isoleucine biosynthesis, pyruvate => valine / 2-oxobutanoate => isoleucine (M00019)
* Cysteine biosynthesis, serine => cysteine (M00021)
* Shikimate pathway, phosphoenolpyruvate + erythrose-4P => chorismate (M00022)
* C10-C20 isoprenoid biosynthesis, bacteria (M00364)
* Histidine biosynthesis, PRPP => histidine (M00026)
* Pantothenate biosynthesis, valine/L-aspartate => pantothenate (M00119)
* Threonine biosynthesis, aspartate => homoserine => threonine (M00018)
* Heme biosynthesis, plants and bacteria, glutamate => heme (M00121)
* C5 isoprenoid biosynthesis, non-mevalonate pathway (M00096)
* Leucine biosynthesis, 2-oxoisovalerate => 2-oxoisocaproate (M00432)
* dTDP-L-Rha biosynthesis, Glc-1P => dTDP-L-Rha (M00793)
